One subsystem of AC (cumbof/muODE), a genome-scale metabolic model of an organism or community that the file does not name: 5 reactions and 5 genes.

reaction | equation | compartment | EC | gene rule | PMID
1-Deoxy-D-xylulose-5-phosphate pyruvate-lyase (carboxylating) | H+ + Pyruvate + Glyceraldehyde3-phosphate -> CO2 + 1-deoxy-D-xylulose5-phosphate | cytosol | 2.2.1.7 | CP102254_1_1551 | -
thiazole synthase | 1-deoxy-D-xylulose5-phosphate + C-terminal Gly-NH-CH(2)-C(O)SH residue + Iminoglycine -> 2 H2O + (2R,5Z)-4-methyl-5-[2-(phosphonatooxy)ethylidene]-2,5-dihydro-1,3-thiazole-2-carboxylate + C-terminal Gly-Gly residue | cytosol | 2.8.1.10 | CP102254_1_1232 | -
2-iminoacetate synthase | NADPH + S-Adenosyl-L-methionine + L-Tyrosine -> H+ + NADP + L-Methionine + p-Cresol + 5'-Deoxyadenosine + Iminoglycine | cytosol | 4.1.99.19 | CP102254_1_1233 | -
RXN-9787 | L-Cysteine + a [ThiI sulfur-carrier protein]-L-cysteine -> L-Alanine + a ThiI persulfide | cytosol | 2.8.1.7 | CP102254_1_1479 or CP102254_1_2233 | -
RXN-9788 | 2 Reducedferredoxin + a ThiI persulfide + Adenylated-ThiS-Proteins -> AMP + 2 Oxidizedferredoxin + a [ThiI sulfur-carrier protein]-L-cysteine + C-terminal Gly-NH-CH(2)-C(O)SH residue | cytosol | 2.8.1.7 | CP102254_1_1479 or CP102254_1_2233 | -

Subsystem: THIAZOLE-SYN-GS1